Cardiolipin Biosynthesis CL(22:5(7Z,10Z,13Z,16Z,19Z)/18:1(9Z)/20:3(11Z,14Z,17Z)/20:2(11Z,14Z)) (SMP0241528)

Organism: Homo sapiens
Category: Metabolite Pathway / Metabolic

Summary:
Cardiolipin (CL) is an important component of the inner mitochondrial membrane where it constitutes about 20% of the total lipid composition. It is essential for the optimal function of numerous enzymes that are involved in mitochondrial energy metabolism (Wikipedia). Cardiolipin biosynthesis occurs mainly in the mitochondria, but there also exists an alternative synthesis route for CDP-diacylglycerol that takes place in the endoplasmic reticulum. This second route may supplement this pathway. All membrane-localized enzymes are coloured dark green in the image. First, dihydroxyacetone phosphate (or glycerone phosphate) from glycolysis is used by the cytosolic enzyme glycerol-3-phosphate dehydrogenase [NAD(+)] to synthesize sn-glycerol 3-phosphate. Second, the mitochondrial outer membrane enzyme glycerol-3-phosphate acyltransferase esterifies an acyl-group to the sn-1 position of sn-glycerol 3-phosphate to form 1-acyl-sn-glycerol 3-phosphate (lysophosphatidic acid or LPA). Third, the enzyme 1-acyl-sn-glycerol-3-phosphate acyltransferase converts LPA into phosphatidic acid (PA or 1,2-diacyl-sn-glycerol 3-phosphate) by esterifying an acyl-group to the sn-2 position of the glycerol backbone. PA is then transferred to the inner mitochondrial membrane to continue cardiolipin synthesis. Fourth, magnesium-dependent phosphatidate cytidylyltransferase catalyzes the conversion of PA into CDP-diacylglycerol. Fifth, CDP-diacylglycerol--glycerol-3-phosphate 3-phosphatidyltransferase synthesizes phosphatidylglycerophosphate (PGP). Sixth, phosphatidylglycerophosphatase and protein-tyrosine phosphatase dephosphorylates PGP to form phosphatidylglycerol (PG). Last, cardiolipin synthase catalyzes the synthesis of cardiolipin by transferring a phosphatidyl group from a second CDP-diacylglycerol to PG. It requires a divalent metal cation cofactor.

Proteins:
Glycerol-3-phosphate dehydrogenase [NAD(+)], cytoplasmic (GPD1, P21695); 1-Acyl-sn-glycerol-3-phosphate acyltransferase epsilon (AGPAT5, Q9NUQ2); Phosphatidate cytidylyltransferase 2 (CDS2, O95674); CDP-diacylglycerol--glycerol-3-phosphate 3-phosphatidyltransferase, mitochondrial (PGS1, Q32NB8); Phosphatidylglycerophosphatase and protein-tyrosine phosphatase 1 (PTPMT1, Q8WUK0); Cardiolipin synthase (CRLS1, Q9UJA2); Glycerol-3-phosphate acyltransferase

Genes in the diagram:
GPAM

Metabolites:
CDP-DG(22:5(7Z,10Z,13Z,16Z,19Z)/18:1(9Z)); Clupanodonoyl-CoA; Coenzyme A; Cytidine monophosphate; Cytidine triphosphate; Dihydroxyacetone phosphate; Glycerol 3-phosphate; Hydrogen Ion; LysoPA(22:5(7Z,10Z,13Z,16Z,19Z)/0:0); NAD; NADH; Oleoyl-CoA; PA(22:5(7Z,10Z,13Z,16Z,19Z)/18:1(9Z)); PG(16:0/16:0); PGP(22:5(7Z,10Z,13Z,16Z,19Z)/18:1(9Z)); Phosphate; Pyrophosphate; Water

Reactions among these elements:
1. Dihydroxyacetone phosphate + NADH => Glycerol 3-phosphate + NAD; catalyst: Glycerol-3-phosphate dehydrogenase [NAD(+)], cytoplasmic (GPD1)
2. Clupanodonoyl-CoA + Glycerol 3-phosphate => Coenzyme A + LysoPA(22:5(7Z,10Z,13Z,16Z,19Z)/0:0); catalyst: Glycerol-3-phosphate acyltransferase (GPAM)
3. LysoPA(22:5(7Z,10Z,13Z,16Z,19Z)/0:0) + Oleoyl-CoA => PA(22:5(7Z,10Z,13Z,16Z,19Z)/18:1(9Z)) + Coenzyme A; catalyst: 1-Acyl-sn-glycerol-3-phosphate acyltransferase epsilon (AGPAT5)
4. Cytidine triphosphate + PA(22:5(7Z,10Z,13Z,16Z,19Z)/18:1(9Z)) => Pyrophosphate + CDP-DG(22:5(7Z,10Z,13Z,16Z,19Z)/18:1(9Z)); catalyst: Phosphatidate cytidylyltransferase 2 (CDS2)
5. CDP-DG(22:5(7Z,10Z,13Z,16Z,19Z)/18:1(9Z)) + Glycerol 3-phosphate => PGP(22:5(7Z,10Z,13Z,16Z,19Z)/18:1(9Z)) + Cytidine monophosphate; catalyst: CDP-diacylglycerol--glycerol-3-phosphate 3-phosphatidyltransferase, mitochondrial (PGS1)

References:
PMID 16678169, PMID 21173190, PMID 22409430, PMID 18238778, PMID 16460752, PMID 24549054, PMID 7772607, PMID 14702039, PMID 17974005